M_xanthus_V3_hdca_efflux_Alone_C (BondonMickael/M_xanthus-E_coli-Predation): Riboflavin metabolism
Organism: an organism or community that the file does not name
11 reactions and 7 genes.
The model file names no subsystems; reactions are grouped by the subsystem or pathway that their identifiers have in BiGG, VMH, KEGG or MetaCyc, so a group may be only a fragment of its pathway.

reaction | equation | compartment | EC | gene rule | PMID
rxn05040_c: D-ribulose 5-phosphate formate-lyase (L-3,4-dihydroxybutan-2-one 4-phosphate-forming) [c] | D-Ribulose5-phosphate => 3-4-dihydroxy-2-butanone4-phosphate + Formate | cytosol | 4.1.99.12 | MXAN_3410 | -
rxn03080_c: 5-amino-6-(D-ribitylamino)uracil butanedionetransferase [c] | 4--1-D-Ribitylamino-5-aminouracil + 3-4-dihydroxy-2-butanone4-phosphate => 6-7-Dimethyl-8--1-D-ribityllumazine + 2 H2O + H+ + Phosphate | cytosol | 2.5.1.78 | MXAN_4762 | -
rxn00048_c: 6,7-Dimethyl-8-(1-D-ribityl)lumazine:6,7-dimethyl-8-(1-D-ribityl)lumazine 2,3-butanediyltransferase [c] | 2 6-7-Dimethyl-8--1-D-ribityllumazine + H+ => 4--1-D-Ribitylamino-5-aminouracil + Riboflavin | cytosol | 2.5.1.9 | MXAN_4763 | -
rxn00392_c: ATP:riboflavin 5'-phosphotransferase | ATP + Riboflavin <=> ADP + FMN + H+ | cytosol | 2.7.1.26 | MXAN_5789 | -
rxn00122_c: ATP:FMN adenylyltransferase | ATP + FMN + H+ => FAD + PPi | cytosol | 2.7.7.2 | MXAN_5789 | -
rxn00300_c: GTP 7,8-8,9-dihydrolase (diphosphate-forming) [c] | GTP + 3 H2O => 2,5-Diamino-6-(5'-phosphoribosylamino)-4-pyrimidineone + Formate + 2 H+ + PPi | cytosol | 3.5.4.25 | MXAN_4213 and MXAN_3410 | -
rxn02475_c: 2,5-Diamino-6-hydroxy-4-(5-phosphoribosylamino)-pyrimidine 2-aminohydrolase [c] | 2,5-Diamino-6-(5'-phosphoribosylamino)-4-pyrimidineone + H2O + H+ => 5-Amino-6--5-phosphoribosylaminouracil + NH3 | cytosol | 3.5.4.26 | MXAN_4764 | -
rxn02474_c: 5-amino-6-(5-phosphoribitylamino)uracil:NADP+ 1'-oxidoreductase | 5-Amino-6--5-phosphoribitylaminouracil + NADP <=> 5-Amino-6--5-phosphoribosylaminouracil + H+ + NADPH | cytosol | 1.1.1.193 | MXAN_4764 | -
rxn10504_c: 2,5-diamino-6-(5-phospho-D-ribitylamino)pyrimidin-4(3H)-one:NAD+ 1'-oxidoreductase [c] | 2,5-Diamino-6-(5'-phosphoribosylamino)-4-pyrimidineone + H+ + NADH <=> 2,5-diamino-6-ribitylamino-4(3H)-pyrimidinone 5'-phosphate + NAD | cytosol | 1.1.1.302 | MXAN_4511 | -
rxn10506_c: 2,5-diamino-6-ribitylamino-4(3H)-pyrimidinone 5'-phosphate deaminase | 2,5-diamino-6-ribitylamino-4(3H)-pyrimidinone 5'-phosphate + H2O + H+ => 5-Amino-6--5-phosphoribitylaminouracil + NH3 | cytosol | 3.5.4.- | MXAN_4764 | -
rxn05039_c: pyrimidine phosphatase | 5-Amino-6--5-phosphoribitylaminouracil + H2O => 4--1-D-Ribitylamino-5-aminouracil + Phosphate | cytosol | 3.1.3.-, 3.1.3.104 | - | -